De Novo Triacylglycerol Biosynthesis TG(i-24:0/i-18:0/a-17:0) (SMP0043162, PW044066)

Organism: Homo sapiens
Category: Metabolic

Summary
A triglyceride (TG, triacylglycerol, TAG, or triacylglyceride) is an ester derived from glycerol and three fatty acids. Triglycerides are the main constituents of body fat in humans and other animals, as well as vegetable fat. They are also present in the blood to enable the bidirectional transference of adipose fat and blood glucose from the liver, and are a major component of human skin oils. (Wikipedia) De novo biosynthesis of triglycerides is also known as the phosphatidic acid pathway, and it is mainly associated with the liver and adipose tissue. All membrane-localized enzymes are coloured dark green in the image. First, dihydroxyacetone phosphate (or glycerone phosphate) from glycolysis is used by the cytosolic enzyme glycerol-3-phosphate dehydrogenase [NAD(+)] to synthesize sn-glycerol 3-phosphate. Second, the mitochondrial outer membrane enzyme glycerol-3-phosphate acyltransferase esterifies an acyl-group to the sn-1 position of sn-glycerol 3-phosphate to form 1-acyl-sn-glycerol 3-phosphate (lysophosphatidic acid or LPA). The next three steps are localized to the endoplasmic reticulum membrane. The enzyme 1-acyl-sn-glycerol-3-phosphate acyltransferase converts LPA into phosphatidic acid (1,2-diacyl-sn-glycerol 3-phosphate) by esterifying an acyl-group to the sn-2 position of the glycerol backbone. Next, magnesium-dependent phosphatidate phosphatase catalyzes the conversion of phosphatidic acid into diacylglycerol. Last, the enzyme diacylglycerol O-acyltransferase synthesizes triacylglycerol from diacylglycerol and a fatty acyl-CoA.

Proteins
Glycerol-3-phosphate acyltransferase 1, mitochondrial (GPAM, Q9HCL2); Glycerol-3-phosphate dehydrogenase [NAD(+)], cytoplasmic (GPD1, P21695); 1-acyl-sn-glycerol-3-phosphate acyltransferase alpha (AGPAT1, Q99943); Diacylglycerol O-acyltransferase 1 (DGAT1, O75907); Phosphatidate phosphatase LPIN1 (LPIN1, Q14693)

Metabolites
Anteisoheptadecanoyl-CoA; Coenzyme A; DG(i-24:0/i-18:0/0:0); Dihydroxyacetone phosphate; Glycerol 3-phosphate; Hydrogen Ion; Isooctadecanoyl-CoA; Isotetracosanoyl-CoA; LPA(i-24:0/0:0); NAD; NADH; PA(i-24:0/i-18:0); Phosphate; TG(i-24:0/i-18:0/a-17:0); Water

Reactions and transport
1. NADH + Dihydroxyacetone phosphate + Hydrogen Ion => NAD + Glycerol 3-phosphate; catalyst: Glycerol-3-phosphate dehydrogenase [NAD(+)], cytoplasmic (GPD1)
2. Isotetracosanoyl-CoA + Glycerol 3-phosphate => Coenzyme A + LPA(i-24:0/0:0); catalyst: Glycerol-3-phosphate acyltransferase 1, mitochondrial (GPAM)
3. Isooctadecanoyl-CoA + LPA(i-24:0/0:0) => Coenzyme A + PA(i-24:0/i-18:0); catalyst: 1-acyl-sn-glycerol-3-phosphate acyltransferase alpha (AGPAT1)
4. Water + PA(i-24:0/i-18:0) => DG(i-24:0/i-18:0/0:0) + Phosphate; catalyst: Phosphatidate phosphatase LPIN1 (LPIN1)
5. Anteisoheptadecanoyl-CoA + DG(i-24:0/i-18:0/0:0) => Coenzyme A + TG(i-24:0/i-18:0/a-17:0); catalyst: Diacylglycerol O-acyltransferase 1 (DGAT1)

Linked pathways
Glycolysis via Dihydroxyacetone phosphate

References
PMID 18238778, PMID 21873652, PMID 16214399, PMID 8944226, PMID 24549054, PMID 7772607, PMID 14702039, PMID 17974005